Biosynthesis of secondary metabolites - Bacillus amyloliquefaciens CC178 (part 1 of 3)
KEGG pathway bamc01110
Organism: Bacillus amyloliquefaciens CC178 (Prokaryotes > Bacteria > Bacilli > Bacillus)
Derived from the reference map by orthology, which does not show that the pathway is active here.
Only part of this genome's gene assignments is listed here.
Class: Pathway map

Valine/isoleucine biosynthesis, pyruvate => valine / 2-oxobutanoate => isoleucine (module M00019, complete in this genome):
1. Pyruvate <=> (S)-2-Acetolactate. (S)-2-Acetolactate + CO2 <=> 2 Pyruvate (R00226, EC 2.2.1.6). Catalysed by acetolactate synthase I/III small subunit: U471_26330.
2. (S)-2-Acetolactate <=> 3-Hydroxy-3-methyl-2-oxobutanoic acid (R05071, EC 1.1.1.86). Catalysed by ketol-acid reductoisomerase: U471_26320.
3. 3-Hydroxy-3-methyl-2-oxobutanoic acid <=> (R)-2,3-Dihydroxy-3-methylbutanoate. (R)-2,3-Dihydroxy-3-methylbutanoate + NADP+ <=> 3-Hydroxy-3-methyl-2-oxobutanoic acid + NADPH + H+ (R04440, EC 1.1.1.86). Catalysed by ketol-acid reductoisomerase: U471_26320.
  Alternative to steps 2-3: (S)-2-Acetolactate => (R)-2,3-Dihydroxy-3-methylbutanoate. (R)-2,3-Dihydroxy-3-methylbutanoate + NADP+ <=> (S)-2-Acetolactate + NADPH + H+ (R04439, EC 1.1.1.86). Catalysed by ketol-acid reductoisomerase: U471_26320.
4. (R)-2,3-Dihydroxy-3-methylbutanoate <=> 3-Methyl-2-oxobutanoic acid. (R)-2,3-Dihydroxy-3-methylbutanoate <=> 3-Methyl-2-oxobutanoic acid + H2O (R04441, EC 4.2.1.9). Catalysed by dihydroxy-acid dehydratase: U471_20620.
5. 3-Methyl-2-oxobutanoic acid <=> L-Valine. L-Valine + 2-Oxoglutarate <=> 3-Methyl-2-oxobutanoic acid + L-Glutamate (R01214, EC 2.6.1.42). Catalysed by branched-chain amino acid aminotransferase: U471_37220.
6. New starting compound: 2-Oxobutanoate <=> (S)-2-Aceto-2-hydroxybutanoate. Pyruvate + 2-Oxobutanoate <=> (S)-2-Aceto-2-hydroxybutanoate + CO2 (R08648, EC 2.2.1.6). Catalysed by acetolactate synthase I/III small subunit: U471_26330.
7. (S)-2-Aceto-2-hydroxybutanoate <=> (R)-3-Hydroxy-3-methyl-2-oxopentanoate (R05069, EC 1.1.1.86). Catalysed by ketol-acid reductoisomerase: U471_26320.
8. (R)-3-Hydroxy-3-methyl-2-oxopentanoate <=> (R)-2,3-Dihydroxy-3-methylpentanoate. (R)-2,3-Dihydroxy-3-methylpentanoate + NADP+ <=> (R)-3-Hydroxy-3-methyl-2-oxopentanoate + NADPH + H+ (R05068, EC 1.1.1.86). Catalysed by ketol-acid reductoisomerase: U471_26320.
9. (R)-2,3-Dihydroxy-3-methylpentanoate <=> (S)-3-Methyl-2-oxopentanoic acid. (R)-2,3-Dihydroxy-3-methylpentanoate <=> (S)-3-Methyl-2-oxopentanoic acid + H2O (R05070, EC 4.2.1.9). Catalysed by dihydroxy-acid dehydratase: U471_20620.
10. (S)-3-Methyl-2-oxopentanoic acid <=> L-Isoleucine. L-Isoleucine + 2-Oxoglutarate <=> (S)-3-Methyl-2-oxopentanoic acid + L-Glutamate (R02199, EC 2.6.1.42). Catalysed by branched-chain amino acid aminotransferase: U471_37220.

Histidine biosynthesis, PRPP => histidine (module M00026, complete in this genome):
1. 5-Phospho-alpha-D-ribose 1-diphosphate <=> 1-(5-Phospho-D-ribosyl)-ATP. 1-(5-Phospho-D-ribosyl)-ATP + Diphosphate <=> ATP + 5-Phospho-alpha-D-ribose 1-diphosphate (R01071, EC 2.4.2.17). Catalysed by ATP phosphoribosyltransferase: U471_33390; ATP phosphoribosyltransferase regulatory subunit: U471_33400.
2. 1-(5-Phospho-D-ribosyl)-ATP <=> Phosphoribosyl-AMP. 1-(5-Phospho-D-ribosyl)-ATP + H2O <=> Phosphoribosyl-AMP + Diphosphate (R04035, EC 3.6.1.31). Catalysed by phosphoribosyl-AMP cyclohydrolase / phosphoribosyl-ATP pyrophosphohydrolase: U471_33330.
3. Phosphoribosyl-AMP <=> 5-(5-Phospho-D-ribosylaminoformimino)-1-(5-phosphoribosyl)-imidazole-4-carboxamide. Phosphoribosyl-AMP + H2O <=> 5-(5-Phospho-D-ribosylaminoformimino)-1-(5-phosphoribosyl)-imidazole-4-carboxamide (R04037, EC 3.5.4.19). Catalysed by phosphoribosyl-AMP cyclohydrolase / phosphoribosyl-ATP pyrophosphohydrolase: U471_33330.
4. 5-(5-Phospho-D-ribosylaminoformimino)-1-(5-phosphoribosyl)-imidazole-4-carboxamide <=> N-(5'-Phospho-D-1'-ribulosylformimino)-5-amino-1-(5''-phospho-D-ribosyl)-4-imidazolecarboxamide (R04640, EC 5.3.1.16). Catalysed by phosphoribosylformimino-5-aminoimidazole carboxamide ribotide isomerase: U471_33350.
5. N-(5'-Phospho-D-1'-ribulosylformimino)-5-amino-1-(5''-phospho-D-ribosyl)-4-imidazolecarboxamide <=> D-erythro-1-(Imidazol-4-yl)glycerol 3-phosphate. N-(5'-Phospho-D-1'-ribulosylformimino)-5-amino-1-(5''-phospho-D-ribosyl)-4-imidazolecarboxamide + L-Glutamine <=> D-erythro-1-(Imidazol-4-yl)glycerol 3-phosphate + 1-(5'-Phosphoribosyl)-5-amino-4-imidazolecarboxamide + L-Glutamate (R04558, EC 4.3.2.10). Catalysed by imidazole glycerol-phosphate synthase subunit HisF: U471_33340; imidazole glycerol-phosphate synthase subunit HisH: U471_33360.
6. D-erythro-1-(Imidazol-4-yl)glycerol 3-phosphate <=> 3-(Imidazol-4-yl)-2-oxopropyl phosphate. D-erythro-1-(Imidazol-4-yl)glycerol 3-phosphate <=> 3-(Imidazol-4-yl)-2-oxopropyl phosphate + H2O (R03457, EC 4.2.1.19). Catalysed by imidazoleglycerol-phosphate dehydratase: U471_33370.
7. 3-(Imidazol-4-yl)-2-oxopropyl phosphate <=> L-Histidinol phosphate. L-Histidinol phosphate + 2-Oxoglutarate <=> 3-(Imidazol-4-yl)-2-oxopropyl phosphate + L-Glutamate (R03243, EC 2.6.1.9). Catalysed by histidinol-phosphate aminotransferase: U471_21440.
8. L-Histidinol phosphate <=> L-Histidinol. L-Histidinol phosphate + H2O <=> L-Histidinol + Orthophosphate (R03013, EC 3.1.3.15). Catalysed by histidinol-phosphatase (PHP family): U471_27610.
9. L-Histidinol <=> L-Histidinal. L-Histidinol + NAD+ <=> L-Histidinal + NADH + H+ (R03012, EC 1.1.1.23). Catalysed by histidinol dehydrogenase: U471_33380.
10. L-Histidinal <=> L-Histidine. L-Histidinal + H2O + NAD+ <=> L-Histidine + NADH + H+ (R01163, EC 1.1.1.23). Catalysed by histidinol dehydrogenase: U471_33380.

Menaquinone biosynthesis, chorismate (+ polyprenyl-PP) => menaquinol (module M00116, complete in this genome):
1. Chorismate <=> Isochorismate (R01717, EC 5.4.4.2). Catalysed by isochorismate synthase: U471_30100; menaquinone-specific isochorismate synthase: U471_29030.
2. Isochorismate <=> 2-Succinyl-5-enolpyruvyl-6-hydroxy-3-cyclohexene-1-carboxylate. Isochorismate + 2-Oxoglutarate <=> 2-Succinyl-5-enolpyruvyl-6-hydroxy-3-cyclohexene-1-carboxylate + CO2 (R08165, EC 2.2.1.9). Catalysed by 2-succinyl-5-enolpyruvyl-6-hydroxy-3-cyclohexene-1-carboxylate synthase: U471_29020.
3. 2-Succinyl-5-enolpyruvyl-6-hydroxy-3-cyclohexene-1-carboxylate <=> (1R,6R)-6-Hydroxy-2-succinylcyclohexa-2,4-diene-1-carboxylate. 2-Succinyl-5-enolpyruvyl-6-hydroxy-3-cyclohexene-1-carboxylate <=> (1R,6R)-6-Hydroxy-2-succinylcyclohexa-2,4-diene-1-carboxylate + Pyruvate (R08166, EC 4.2.99.20). Catalysed by 2-succinyl-6-hydroxy-2,4-cyclohexadiene-1-carboxylate synthase: U471_29010.
4. (1R,6R)-6-Hydroxy-2-succinylcyclohexa-2,4-diene-1-carboxylate <=> 2-Succinylbenzoate. 2-Succinylbenzoate + H2O <=> (1R,6R)-6-Hydroxy-2-succinylcyclohexa-2,4-diene-1-carboxylate (R04031, EC 4.2.1.113). Catalysed by o-succinylbenzoate synthase: U471_28980.
5. 2-Succinylbenzoate <=> 2-Succinylbenzoyl-CoA. ATP + 2-Succinylbenzoate + CoA <=> AMP + Diphosphate + 2-Succinylbenzoyl-CoA (R04030, EC 6.2.1.26). Catalysed by o-succinylbenzoate---CoA ligase: U471_28990.
6. 2-Succinylbenzoyl-CoA <=> 1,4-Dihydroxy-2-naphthoyl-CoA. 2-Succinylbenzoyl-CoA <=> 1,4-Dihydroxy-2-naphthoyl-CoA + H2O (R07263, EC 4.1.3.36). Catalysed by naphthoate synthase: U471_29000.
7. 1,4-Dihydroxy-2-naphthoyl-CoA <=> 1,4-Dihydroxy-2-naphthoate. 1,4-Dihydroxy-2-naphthoyl-CoA + H2O <=> 1,4-Dihydroxy-2-naphthoate + CoA (R07262, EC 3.1.2.28). Catalysed by 1,4-dihydroxy-2-naphthoyl-CoA hydrolase: U471_29780.
8. 1,4-Dihydroxy-2-naphthoate + all-trans-Polyprenyl diphosphate <=> Demethylmenaquinol. all-trans-Polyprenyl diphosphate + 1,4-Dihydroxy-2-naphthoate <=> Demethylmenaquinol + Diphosphate + CO2 (R10757, EC 2.5.1.74). Catalysed by 1,4-dihydroxy-2-naphthoate polyprenyltransferase: U471_37160.
9. Demethylmenaquinol <=> Menaquinol. Demethylmenaquinol + S-Adenosyl-L-methionine <=> Menaquinol + S-Adenosyl-L-homocysteine (R09736, EC 2.1.1.163). Catalysed by demethylmenaquinone methyltransferase / 2-methoxy-6-polyprenyl-1,4-benzoquinol methylase: U471_21570.

C5 isoprenoid biosynthesis, non-mevalonate pathway (module M00096, complete in this genome):
1. D-Glyceraldehyde 3-phosphate + Pyruvate <=> 1-Deoxy-D-xylulose 5-phosphate. Pyruvate + D-Glyceraldehyde 3-phosphate <=> 1-Deoxy-D-xylulose 5-phosphate + CO2 (R05636, EC 2.2.1.7). Catalysed by 1-deoxy-D-xylulose-5-phosphate synthase: U471_23380.
2. 1-Deoxy-D-xylulose 5-phosphate <=> 2-C-Methyl-D-erythritol 4-phosphate. 2-C-Methyl-D-erythritol 4-phosphate + NADP+ <=> 1-Deoxy-D-xylulose 5-phosphate + NADPH + H+ (R05688, EC 1.1.1.267). Catalysed by 1-deoxy-D-xylulose-5-phosphate reductoisomerase: U471_16800.
3. 2-C-Methyl-D-erythritol 4-phosphate <=> 4-(Cytidine 5'-diphospho)-2-C-methyl-D-erythritol. 2-C-Methyl-D-erythritol 4-phosphate + CTP <=> 4-(Cytidine 5'-diphospho)-2-C-methyl-D-erythritol + Diphosphate (R05633, EC 2.7.7.60). Catalysed by 2-C-methyl-D-erythritol 4-phosphate cytidylyltransferase: U471_00970.
4. 4-(Cytidine 5'-diphospho)-2-C-methyl-D-erythritol <=> 2-Phospho-4-(cytidine 5'-diphospho)-2-C-methyl-D-erythritol. 4-(Cytidine 5'-diphospho)-2-C-methyl-D-erythritol + ATP <=> 2-Phospho-4-(cytidine 5'-diphospho)-2-C-methyl-D-erythritol + ADP (R05634, EC 2.7.1.148). Catalysed by 4-diphosphocytidyl-2-C-methyl-D-erythritol kinase: U471_00500.
5. 2-Phospho-4-(cytidine 5'-diphospho)-2-C-methyl-D-erythritol <=> 2-C-Methyl-D-erythritol 2,4-cyclodiphosphate. 2-Phospho-4-(cytidine 5'-diphospho)-2-C-methyl-D-erythritol <=> 2-C-Methyl-D-erythritol 2,4-cyclodiphosphate + CMP (R05637, EC 4.6.1.12). Catalysed by 2-C-methyl-D-erythritol 2,4-cyclodiphosphate synthase: U471_00980.
6. 2-C-Methyl-D-erythritol 2,4-cyclodiphosphate <=> 1-Hydroxy-2-methyl-2-butenyl 4-diphosphate. 2-C-Methyl-D-erythritol 2,4-cyclodiphosphate + 2 Reduced ferredoxin <=> 1-Hydroxy-2-methyl-2-butenyl 4-diphosphate + H2O + 2 Oxidized ferredoxin (R08689, EC 1.17.7.1). Catalysed by (E)-4-hydroxy-3-methylbut-2-enyl-diphosphate synthase: U471_24190. Alternatively: 1-Hydroxy-2-methyl-2-butenyl 4-diphosphate + H2O + Oxidized flavodoxin <=> 2-C-Methyl-D-erythritol 2,4-cyclodiphosphate + Reduced flavodoxin (R10859, EC 1.17.7.3). Catalysed by (E)-4-hydroxy-3-methylbut-2-enyl-diphosphate synthase: U471_24190.
7. 1-Hydroxy-2-methyl-2-butenyl 4-diphosphate <=> Isopentenyl diphosphate. 1-Hydroxy-2-methyl-2-butenyl 4-diphosphate + 2 Reduced ferredoxin + 2 H+ <=> Isopentenyl diphosphate + 2 Oxidized ferredoxin + H2O (R05884, EC 1.17.7.4). Catalysed by 4-hydroxy-3-methylbut-2-en-1-yl diphosphate reductase: U471_24280.
8. Isopentenyl diphosphate <=> Dimethylallyl diphosphate (R01123, EC 5.3.3.2). Catalysed by isopentenyl-diphosphate Delta-isomerase: U471_21710.

Riboflavin biosynthesis, plants and bacteria, GTP => riboflavin/FMN/FAD (module M00125, complete in this genome):
1. GTP <=> 2,5-Diamino-6-(5-phospho-D-ribosylamino)pyrimidin-4(3H)-one. GTP + 4 H2O <=> Formate + 2,5-Diamino-6-(5-phospho-D-ribosylamino)pyrimidin-4(3H)-one + 2 Orthophosphate (R00425, EC 3.5.4.25). Catalysed by 3,4-dihydroxy 2-butanone 4-phosphate synthase / GTP cyclohydrolase II: U471_22110.
2. 2,5-Diamino-6-(5-phospho-D-ribosylamino)pyrimidin-4(3H)-one <=> 5-Amino-6-(5'-phosphoribosylamino)uracil. 2,5-Diamino-6-(5-phospho-D-ribosylamino)pyrimidin-4(3H)-one + H2O <=> 5-Amino-6-(5'-phosphoribosylamino)uracil + Ammonia (R03459, EC 3.5.4.26). Catalysed by diaminohydroxyphosphoribosylaminopyrimidine deaminase / 5-amino-6-(5-phosphoribosylamino)uracil reductase: U471_22130.
3. 5-Amino-6-(5'-phosphoribosylamino)uracil <=> 5-Amino-6-(5'-phospho-D-ribitylamino)uracil. 5-Amino-6-(5'-phospho-D-ribitylamino)uracil + NADP+ <=> 5-Amino-6-(5'-phosphoribosylamino)uracil + NADPH + H+ (R03458, EC 1.1.1.193). Catalysed by diaminohydroxyphosphoribosylaminopyrimidine deaminase / 5-amino-6-(5-phosphoribosylamino)uracil reductase: U471_22130.
4. 5-Amino-6-(5'-phospho-D-ribitylamino)uracil <=> 5-Amino-6-(1-D-ribitylamino)uracil. Reaction R07280.
5. New starting compound: D-Ribulose 5-phosphate <=> L-3,4-Dihydroxybutan-2-one 4-phosphate. D-Ribulose 5-phosphate <=> L-3,4-Dihydroxybutan-2-one 4-phosphate + Formate (R07281, EC 4.1.99.12). Catalysed by 3,4-dihydroxy 2-butanone 4-phosphate synthase / GTP cyclohydrolase II: U471_22110.
6. 5-Amino-6-(1-D-ribitylamino)uracil + L-3,4-Dihydroxybutan-2-one 4-phosphate <=> 6,7-Dimethyl-8-(D-ribityl)lumazine. 5-Amino-6-(1-D-ribitylamino)uracil + L-3,4-Dihydroxybutan-2-one 4-phosphate <=> 6,7-Dimethyl-8-(D-ribityl)lumazine + 2 H2O + Orthophosphate (R04457, EC 2.5.1.78). Catalysed by 6,7-dimethyl-8-ribityllumazine synthase: U471_22100.
7. 6,7-Dimethyl-8-(D-ribityl)lumazine <=> Riboflavin. 2 6,7-Dimethyl-8-(D-ribityl)lumazine <=> Riboflavin + 5-Amino-6-(1-D-ribitylamino)uracil (R00066, EC 2.5.1.9). Catalysed by riboflavin synthase: U471_22120.
8. Riboflavin <=> FMN. ATP + Riboflavin <=> ADP + FMN (R00549, EC 2.7.1.26). Catalysed by riboflavin kinase / FMN adenylyltransferase: U471_16920.
9. FMN <=> FAD. ATP + FMN <=> Diphosphate + FAD (R00161, EC 2.7.7.2). Catalysed by riboflavin kinase / FMN adenylyltransferase: U471_16920.

Siroheme biosynthesis, glutamyl-tRNA => siroheme (module M00846, complete in this genome):
1. L-Glutamyl-tRNA(Glu) <=> (S)-4-Amino-5-oxopentanoate. L-Glutamyl-tRNA(Glu) + NADPH + H+ <=> (S)-4-Amino-5-oxopentanoate + tRNA(Glu) + NADP+ (R04109, EC 1.2.1.70). Catalysed by glutamyl-tRNA reductase: U471_26190.
2. (S)-4-Amino-5-oxopentanoate <=> 5-Aminolevulinate. 5-Aminolevulinate <=> (S)-4-Amino-5-oxopentanoate (R02272, EC 5.4.3.8). Catalysed by glutamate-1-semialdehyde 2,1-aminomutase: U471_08710.
3. 5-Aminolevulinate <=> Porphobilinogen. 2 5-Aminolevulinate <=> Porphobilinogen + 2 H2O (R00036, EC 4.2.1.24). Catalysed by porphobilinogen synthase: U471_26150.
4. Porphobilinogen <=> Hydroxymethylbilane. 4 Porphobilinogen + H2O <=> Hydroxymethylbilane + 4 Ammonia (R00084, EC 2.5.1.61). Catalysed by hydroxymethylbilane synthase: U471_26170.
5. Hydroxymethylbilane <=> Uroporphyrinogen III. Hydroxymethylbilane <=> Uroporphyrinogen III + H2O (R03165, EC 4.2.1.75). Catalysed by uroporphyrinogen III methyltransferase / synthase: U471_03090.
6. Uroporphyrinogen III <=> Precorrin 2. 2 S-Adenosyl-L-methionine + Uroporphyrinogen III <=> 2 S-Adenosyl-L-homocysteine + Precorrin 2 (R03194, EC 2.1.1.107). Catalysed by uroporphyrin-III C-methyltransferase: U471_15830; uroporphyrinogen III methyltransferase / synthase: U471_03090.
7. Precorrin 2 <=> Sirohydrochlorin. Precorrin 2 + NAD+ <=> Sirohydrochlorin + NADH + H+ (R03947, EC 1.3.1.76). Catalysed by precorrin-2 dehydrogenase: U471_15850.
8. Sirohydrochlorin <=> Siroheme. Siroheme + 2 H+ <=> Fe2+ + Sirohydrochlorin (R02864, EC 4.99.1.4). Catalysed by sirohydrochlorin ferrochelatase: U471_15840.

Shikimate pathway, phosphoenolpyruvate + erythrose-4P => chorismate (module M00022, complete in this genome):
1. Phosphoenolpyruvate + D-Erythrose 4-phosphate <=> 2-Dehydro-3-deoxy-D-arabino-heptonate 7-phosphate. Phosphoenolpyruvate + D-Erythrose 4-phosphate + H2O <=> 2-Dehydro-3-deoxy-D-arabino-heptonate 7-phosphate + Orthophosphate (R01826, EC 2.5.1.54). Catalysed by 3-deoxy-7-phosphoheptulonate synthase / chorismate mutase: U471_27990.
2. 2-Dehydro-3-deoxy-D-arabino-heptonate 7-phosphate <=> 3-Dehydroquinate. 2-Dehydro-3-deoxy-D-arabino-heptonate 7-phosphate <=> 3-Dehydroquinate + Orthophosphate (R03083, EC 4.2.3.4). Catalysed by 3-dehydroquinate synthase: U471_21520.
3. 3-Dehydroquinate <=> 3-Dehydroshikimate. 3-Dehydroquinate <=> 3-Dehydroshikimate + H2O (R03084, EC 4.2.1.10). Catalysed by 3-dehydroquinate dehydratase I: U471_07910.
4. 3-Dehydroshikimate <=> Shikimate. Shikimate + NADP+ <=> 3-Dehydroshikimate + NADPH + H+ (R02413, EC 1.1.1.25). Catalysed by shikimate dehydrogenase: U471_24790.
5. Shikimate <=> Shikimate 3-phosphate. ATP + Shikimate <=> ADP + Shikimate 3-phosphate (R02412, EC 2.7.1.71). Catalysed by shikimate kinase: U471_03010.
6. Shikimate 3-phosphate <=> 5-O-(1-Carboxyvinyl)-3-phosphoshikimate. Phosphoenolpyruvate + Shikimate 3-phosphate <=> Orthophosphate + 5-O-(1-Carboxyvinyl)-3-phosphoshikimate (R03460, EC 2.5.1.19). Catalysed by 3-phosphoshikimate 1-carboxyvinyltransferase: U471_21420.
7. 5-O-(1-Carboxyvinyl)-3-phosphoshikimate <=> Chorismate. 5-O-(1-Carboxyvinyl)-3-phosphoshikimate <=> Chorismate + Orthophosphate (R01714, EC 4.2.3.5). Catalysed by chorismate synthase: U471_21530.

Threonine biosynthesis, aspartate => homoserine => threonine (module M00018, complete in this genome):
1. L-Aspartate <=> 4-Phospho-L-aspartate. ATP + L-Aspartate <=> ADP + 4-Phospho-L-aspartate (R00480, EC 2.7.2.4). Catalysed by aspartate kinase: U471_26510.
2. 4-Phospho-L-aspartate <=> L-Aspartate 4-semialdehyde. L-Aspartate 4-semialdehyde + Orthophosphate + NADP+ <=> 4-Phospho-L-aspartate + NADPH + H+ (R02291, EC 1.2.1.11). Catalysed by aspartate-semialdehyde dehydrogenase: U471_16990.
3. L-Aspartate 4-semialdehyde <=> L-Homoserine. L-Homoserine + NAD+ <=> L-Aspartate 4-semialdehyde + NADH + H+ (R01773, EC 1.1.1.3). Catalysed by homoserine dehydrogenase: U471_30450. Alternatively: L-Homoserine + NADP+ <=> L-Aspartate 4-semialdehyde + NADPH + H+ (R01775, EC 1.1.1.3). Catalysed by homoserine dehydrogenase: U471_30450.
4. L-Homoserine <=> O-Phospho-L-homoserine. ATP + L-Homoserine <=> ADP + O-Phospho-L-homoserine (R01771, EC 2.7.1.39). Catalysed by homoserine kinase: U471_30430.
5. O-Phospho-L-homoserine <=> L-Threonine. O-Phospho-L-homoserine + H2O <=> L-Threonine + Orthophosphate (R01466, EC 4.2.3.1). Catalysed by threonine synthase: U471_30440.

Bacilysin biosynthesis, prephenate => bacilysin (module M00787, complete in this genome):
1. Prephenate <=> 3-[(4R)-4-Hydroxycyclohexa-1,5-dien-1-yl]-2-oxopropanoate. Prephenate <=> 3-[(4R)-4-Hydroxycyclohexa-1,5-dien-1-yl]-2-oxopropanoate + CO2 (R10934, EC 4.1.1.100). Catalysed by prephenate decarboxylase: U471_36380.
2. 3-[(4R)-4-Hydroxycyclohexa-1,5-dien-1-yl]-2-oxopropanoate <=> 3-[(1E,4R)-4-Hydroxycyclohex-2-en-1-ylidene]-2-oxopropanoate (R11065, EC 5.3.3.19). Catalysed by 3-[(4R)-4-hydroxycyclohexa-1,5-dien-1-yl]-2-oxopropanoate isomerase: U471_36370.
3. 3-[(1E,4R)-4-Hydroxycyclohex-2-en-1-ylidene]-2-oxopropanoate => (3E)-3-[(1R,5R,6S)-5-Hydroxy-7-oxabicyclo[4.1.0]heptan-2-ylidene]-2-oxopropanoate. Reaction R11066.
4. (3E)-3-[(1R,5R,6S)-5-Hydroxy-7-oxabicyclo[4.1.0]heptan-2-ylidene]-2-oxopropanoate <=> 3-[(1R,2S,5R,6S)-5-Hydroxy-7-oxabicyclo[4.1.0]heptan-2-yl]-2-oxopropanoate. (3E)-3-[(1R,5R,6S)-5-Hydroxy-7-oxabicyclo[4.1.0]heptan-2-ylidene]-2-oxopropanoate + NADH + H+ <=> 3-[(1R,2S,5R,6S)-5-Hydroxy-7-oxabicyclo[4.1.0]heptan-2-yl]-2-oxopropanoate + NAD+ (R11067). Catalysed by bacilysin biosynthesis oxidoreductase BacG: U471_36320.
5. 3-[(1R,2S,5R,6S)-5-Hydroxy-7-oxabicyclo[4.1.0]heptan-2-yl]-2-oxopropanoate <=> L-Dihydroanticapsin. 3-[(1R,2S,5R,6S)-5-Hydroxy-7-oxabicyclo[4.1.0]heptan-2-yl]-2-oxopropanoate + L-Phenylalanine <=> L-Dihydroanticapsin + Phenylpyruvate (R11068). Catalysed by bacilysin biosynthesis transaminase BacF: U471_36330.
6. L-Dihydroanticapsin <=> L-Anticapsin. L-Dihydroanticapsin + NAD+ <=> L-Anticapsin + NADH + H+ (R10917, EC 1.1.1.385). Catalysed by dihydroanticapsin dehydrogenase: U471_36360.
7. L-Anticapsin <=> Bacilysin. L-Anticapsin + L-Alanine + ATP <=> Bacilysin + Orthophosphate + ADP (R11064, EC 6.3.2.49). Catalysed by L-alanine-L-anticapsin ligase: U471_36350.

Pantothenate biosynthesis, valine/L-aspartate => pantothenate (module M00119, complete in this genome):
1. L-Valine <=> 3-Methyl-2-oxobutanoic acid. Reaction R01214 (U471_37220), as in step 5 of module M00019.
2. 3-Methyl-2-oxobutanoic acid <=> 2-Dehydropantoate. 5,10-Methylenetetrahydrofolate + 3-Methyl-2-oxobutanoic acid + H2O <=> Tetrahydrofolate + 2-Dehydropantoate (R01226, EC 2.1.2.11). Catalysed by 3-methyl-2-oxobutanoate hydroxymethyltransferase: U471_21230.
3. 2-Dehydropantoate <=> (R)-Pantoate. Reaction R02472.
4. New starting compound: L-Aspartate <=> beta-Alanine. L-Aspartate <=> beta-Alanine + CO2 (R00489, EC 4.1.1.11). Catalysed by aspartate 1-decarboxylase: U471_21210.
5. (R)-Pantoate + beta-Alanine <=> Pantothenate. ATP + (R)-Pantoate + beta-Alanine <=> AMP + Diphosphate + Pantothenate (R02473, EC 6.3.2.1). Catalysed by pantoate--beta-alanine ligase: U471_21220.

Leucine biosynthesis, 2-oxoisovalerate => 2-oxoisocaproate (module M00432, complete in this genome):
1. 3-Methyl-2-oxobutanoic acid + Acetyl-CoA <=> alpha-Isopropylmalate. alpha-Isopropylmalate + CoA <=> Acetyl-CoA + 3-Methyl-2-oxobutanoic acid + H2O (R01213, EC 2.3.3.13). Catalysed by 2-isopropylmalate synthase: U471_26310.
2. alpha-Isopropylmalate <=> (2R,3S)-3-Isopropylmalate. alpha-Isopropylmalate <=> 2-Isopropylmaleate + H2O (R03968, EC 4.2.1.33). Catalysed by 3-isopropylmalate/(R)-2-methylmalate dehydratase large subunit: U471_26290; 3-isopropylmalate/(R)-2-methylmalate dehydratase small subunit: U471_26280. Then: (2R,3S)-3-Isopropylmalate <=> 2-Isopropylmaleate + H2O (R04001, EC 4.2.1.33). Catalysed by 3-isopropylmalate/(R)-2-methylmalate dehydratase large subunit: U471_26290; 3-isopropylmalate/(R)-2-methylmalate dehydratase small subunit: U471_26280.
3. (2R,3S)-3-Isopropylmalate => 4-Methyl-2-oxopentanoate. (2R,3S)-3-Isopropylmalate + NAD+ <=> (2S)-2-Isopropyl-3-oxosuccinate + NADH + H+ (R04426, EC 1.1.1.85). Catalysed by 3-isopropylmalate dehydrogenase: U471_26300. Then: 4-Methyl-2-oxopentanoate + CO2 <=> (2S)-2-Isopropyl-3-oxosuccinate (R01652). Non-enzymatic.

dTDP-L-Rha biosynthesis, Glc-1P => dTDP-L-Rha (module M00793, complete in this genome):
1. D-Glucose 1-phosphate <=> dTDP-glucose. dTTP + D-Glucose 1-phosphate <=> Diphosphate + dTDP-glucose (R02328, EC 2.7.7.24). Catalysed by glucose-1-phosphate thymidylyltransferase: U471_36550.
2. dTDP-glucose <=> dTDP-4-oxo-6-deoxy-D-glucose. dTDP-glucose <=> dTDP-4-oxo-6-deoxy-D-glucose + H2O (R06513, EC 4.2.1.46). Catalysed by dTDP-glucose 4,6-dehydratase: U471_36540.
3. dTDP-4-oxo-6-deoxy-D-glucose <=> dTDP-4-dehydro-beta-L-rhamnose (R06514, EC 5.1.3.13). Catalysed by dTDP-4-dehydrorhamnose 3,5-epimerase: U471_36520.
4. dTDP-4-dehydro-beta-L-rhamnose <=> dTDP-L-rhamnose. dTDP-L-rhamnose + NADP+ <=> dTDP-4-dehydro-beta-L-rhamnose + NADPH + H+ (R02777, EC 1.1.1.133). Catalysed by dTDP-4-dehydrorhamnose reductase: U471_36530.

C10-C20 isoprenoid biosynthesis, bacteria (module M00364, complete in this genome):
1. Dimethylallyl diphosphate + Isopentenyl diphosphate <=> Geranyl diphosphate. Dimethylallyl diphosphate + Isopentenyl diphosphate <=> Diphosphate + Geranyl diphosphate (R01658, EC 2.5.1.1). Catalysed by geranylgeranyl diphosphate synthase, type II: U471_23390.
2. Geranyl diphosphate + Isopentenyl diphosphate <=> trans,trans-Farnesyl diphosphate. Geranyl diphosphate + Isopentenyl diphosphate <=> Diphosphate + trans,trans-Farnesyl diphosphate (R02003, EC 2.5.1.10). Catalysed by geranylgeranyl diphosphate synthase, type II: U471_23390.
3. trans,trans-Farnesyl diphosphate + Isopentenyl diphosphate <=> Geranylgeranyl diphosphate. trans,trans-Farnesyl diphosphate + Isopentenyl diphosphate <=> Diphosphate + Geranylgeranyl diphosphate (R02061, EC 2.5.1.29). Catalysed by geranylgeranyl diphosphate synthase, type II: U471_23390.

Cysteine biosynthesis, serine => cysteine (module M00021, complete in this genome):
1. L-Serine <=> O-Acetyl-L-serine. L-Serine + Acetyl-CoA <=> O-Acetyl-L-serine + CoA (R00586, EC 2.3.1.30). Catalysed by serine O-acetyltransferase: U471_01010.
2. O-Acetyl-L-serine + Hydrogen sulfide <=> L-Cysteine. O-Acetyl-L-serine + Hydrogen sulfide <=> L-Cysteine + Acetate (R00897, EC 2.5.1.47). Catalysed by cysteine synthase: U471_28200.

Heme biosynthesis, plants and bacteria, glutamate => heme (module M00121, partly present):
1. L-Glutamate <=> L-Glutamyl-tRNA(Glu). Reaction R05578.
2. L-Glutamyl-tRNA(Glu) <=> (S)-4-Amino-5-oxopentanoate. Reaction R04109 (U471_26190), as in step 1 of module M00846.
3. (S)-4-Amino-5-oxopentanoate <=> 5-Aminolevulinate. Reaction R02272 (U471_08710), as in step 2 of module M00846.
4. 5-Aminolevulinate <=> Porphobilinogen. Reaction R00036 (U471_26150), as in step 3 of module M00846.
5. Porphobilinogen <=> Hydroxymethylbilane. Reaction R00084 (U471_26170), as in step 4 of module M00846.
6. Hydroxymethylbilane <=> Uroporphyrinogen III. Reaction R03165 (U471_03090), as in step 5 of module M00846.
7. Uroporphyrinogen III <=> Coproporphyrinogen III. Uroporphyrinogen III <=> Coproporphyrinogen III + 4 CO2 (R03197, EC 4.1.1.37). Catalysed by uroporphyrinogen decarboxylase: U471_10270.
8. Coproporphyrinogen III <=> Protoporphyrinogen IX. Reaction R03220 or R06895.
9. Protoporphyrinogen IX <=> Protoporphyrin. Protoporphyrinogen IX + 3 Oxygen <=> Protoporphyrin + 3 Hydrogen peroxide (R03222, EC 1.3.3.4). Catalysed by protoporphyrinogen/coproporphyrinogen III oxidase: U471_10290.
